C_symbiosum (DriesClose/Validation-PaRMMoSaHN): dopamine degradation
Organism: an organism or community that the file does not name
43 reactions and 2 genes.

reaction | equation | compartment | EC | gene rule | PMID
rxn00196_c0: 2,5-dioxopentanoate:NADP+ 5-oxidoreductase | H2O + NADP + 2,5-Dioxopentanoate ⇌ 2 H+ + 2-Oxoglutarate + NADPH | cytosol | 1.2.1.3, 1.1.1.70 | NOEMGP_11310 | -
rxn00506_c0: Acetaldehyde:NAD+ oxidoreductase | H2O + NAD + Acetaldehyde → 2 H+ + NADH + Acetate | cytosol | 1.2.1.3, 1.1.1.70 | NOEMGP_11310 | -
rxn00653_c0: 3-aminopropanal:NAD+ oxidoreductase | 2 H+ + NADH + beta-Alanine ⇌ H2O + NAD + 3-Aminopropanal | cytosol | 1.2.1.3, 1.1.1.70 | NOEMGP_11310 | -
rxn01286_c0: D-Glyceraldehyde:NAD+ oxidoreductase | H2O + NAD + D-Glyceraldehyde → 2 H+ + NADH + Glycerate | cytosol | 1.2.1.3, 1.1.1.70 | NOEMGP_11310 | -
rxn01459_c0: 4-Aminobutyraldehyde:NAD+ oxidoreductase | H2O + NADP + 4-Aminobutanal → 2 H+ + NADPH + GABA | cytosol | 1.2.1.3, 1.1.1.70 | NOEMGP_11310 | -
rxn01564_c0: Tryptamine:oxygen oxidoreductase(deaminating)(flavin-containing) | H2O + O2 + Tryptamine → H2O2 + NH3 + Indoleacetaldehyde | cytosol | 1.4.3.4, 1.4.3.9 | NOEMGP_16525 | -
rxn01937_c0: Indole-3-acetaldehyde:NAD+ oxidoreductase | H2O + NAD + Indoleacetaldehyde ⇌ 2 H+ + NADH + Indoleacetate | cytosol | 1.2.1.3, 1.1.1.70 | NOEMGP_11310 | -
rxn01715_c0: Tyramine:oxygen oxidoreductase(deaminating)(flavin-containing) | H2O + O2 + Tyramine → H2O2 + NH3 + 4-Hydroxyphenylacetaldehyde | cytosol | 1.4.3.4, 1.4.3.9 | NOEMGP_16525 | -
rxn01833_c0: Aminoacetone:oxygen oxidoreductase(deaminating)(flavin-containing) | H2O + O2 + Aminoacetone → H2O2 + NH3 + 2-Oxopropanal | cytosol | 1.4.3.4, 1.4.3.9 | NOEMGP_16525 | -
rxn38862_c0: ALDEHYDE DEHYDROGENASE | H2O + NAD + 2-Oxopropanal → 2 H+ + Pyruvate + NADH | cytosol | 1.2.1.3, 1.1.1.70 | NOEMGP_11310 | -
rxn01836_c0: 4-[(1R)-2-Amino-1-hydroxyethyl]-1,2-benzenediol:oxygen oxidoreductase(deaminating)(flavin-containing) | H2O + O2 + Arterenol → H2O2 + NH3 + 3,4-Dihydroxymandelaldehyde | cytosol | 1.4.3.4, 1.4.3.9 | NOEMGP_16525 | -
rxn03335_c0: 3,4-Dihydroxymandelaldehyde:NAD+ oxidoreductase | H2O + NAD + 3,4-Dihydroxymandelaldehyde ⇌ 2 H+ + NADH + Dihydroxymandelic acid | cytosol | 1.2.1.3, 1.1.1.70 | NOEMGP_11310 | -
rxn01851_c0: 4-aminobutanal:NAD+ 1-oxidoreductase | H2O + NAD + 4-Aminobutanal → 2 H+ + NADH + GABA | cytosol | 1.2.1.3, 1.1.1.70 | NOEMGP_11310 | -
rxn01903_c0: Phenethylamine:oxygen oxidoreductase (deaminating) | H2O + O2 + Phenethylamine → H2O2 + NH3 + alpha-Tolualdehyde | cytosol | 1.4.3.4, 1.4.3.9 | NOEMGP_16525 | -
rxn02081_c0: 5-Hydroxytryptamine:oxygen oxidoreductase(deaminating)(flavin-containing) | H2O + O2 + Serotonin → H2O2 + NH3 + 5-Hydroxyindoleacetaldehyde | cytosol | 1.4.3.4, 1.4.3.9 | NOEMGP_16525 | -
rxn03354_c0: 5-Hydroxyindoleacetaldehyde:NAD+ oxidoreductase | H2O + NAD + 5-Hydroxyindoleacetaldehyde ⇌ 2 H+ + NADH + 5-Hydroxyindoleacetate | cytosol | 1.2.1.3, 1.1.1.70 | NOEMGP_11310 | -
rxn02087_c0: 4-[(1R)-1-Hydroxy-2-(methylamino)ethyl]-1,2-benzenediol:oxygen oxidoreductase(deaminating)(flavin-containing) | H2O + O2 + L-Adrenaline → H2O2 + Methanamine + 3,4-Dihydroxymandelaldehyde | cytosol | 1.4.3.4, 1.4.3.9 | NOEMGP_16525 | -
rxn02106_c0: 2-Propyn-1-al:NAD+ oxidoreductase | H2O + NAD + 2-Propyn-1-al ⇌ 2 H+ + NADH + Propynoate | cytosol | 1.2.1.3, 1.1.1.70 | NOEMGP_11310 | -
rxn02122_c0: D-Glucuronolactone:NAD+ oxidoreductase | 2 H2O + NAD + Glucurone → 3 H+ + NADH + D-Glucarate | cytosol | 1.2.1.3, 1.1.1.70 | NOEMGP_11310 | -
rxn02350_c0: 4-Trimethylammoniobutanal:NAD+ 1-oxidoreductase | H2O + NAD + 4-Trimethylammoniobutanal ⇌ 2 H+ + NADH + gamma-butyrobetaine | cytosol | 1.2.1.3, 1.1.1.70 | NOEMGP_11310 | -
rxn02729_c0: (S)-Methylmalonate semialdehyde:NAD+ oxidoreductase | H2O + NAD + 3-Oxo-2-methylpropanoate ⇌ 2 H+ + NADH + Methylmalonate | cytosol | 1.2.1.3, 1.1.1.70 | NOEMGP_11310 | -
rxn02826_c0: N-Acetylputrescine:oxygen oxidoreductase(deaminating)(flavin-containing) | H2O + O2 + N-Acetylputrescine → H2O2 + NH3 + N4-Acetylaminobutanal | cytosol | 1.4.3.4, 1.4.3.9 | NOEMGP_16525 | -
rxn03423_c0: N4-Acetylaminobutanal:NAD+ oxidoreductase | H2O + NAD + N4-Acetylaminobutanal ⇌ 2 H+ + NADH + 4-Acetamidobutanoate | cytosol | 1.2.1.3, 1.1.1.70 | NOEMGP_11310 | -
rxn02853_c0: Imidazole acetaldehyde:NAD+ oxidoreductase | H2O + NAD + Imidazole acetaldehyde ⇌ 2 H+ + NADH + 4-Imidazoleacetate | cytosol | 1.2.1.3, 1.1.1.70 | NOEMGP_11310 | -
rxn02993_c0: 4-(2-Aminoethyl)-1,2-benzenediol:oxygen oxidoreductase(deaminating)(flavin-containing) | H2O + O2 + Dopamine → H2O2 + NH3 + Protocatechuatealdehyde | cytosol | 1.4.3.4, 1.4.3.9 | NOEMGP_16525 | -
rxn02364_c0: 3,4-Dihydroxyphenylacetaldehyde:NAD+ oxidoreductase | H2O + NAD + Protocatechuatealdehyde ⇌ 2 H+ + NADH + Homoprotocatechuate | cytosol | 1.2.1.3, 1.1.1.70 | NOEMGP_11310 | -
rxn03106_c0: 3alpha,7alpha-Dihydroxy-5beta-cholestan-26-al:NAD+ oxidoreductase | H2O + NAD + 3alpha,7alpha-Dihydroxy-5beta-cholestan-26-al ⇌ 2 H+ + NADH + 3alpha,7alpha-Dihydroxy-5beta-cholestanate | cytosol | 1.2.1.3, 1.1.1.70 | NOEMGP_11310 | -
rxn03195_c0: N-Methylhistamine:oxygen oxidoreductase (deaminating) (copper-containing) | H2O + O2 + 3-Methylhistamine → H2O2 + NH3 + Methylimidazoleacetaldehyde | cytosol | 1.4.3.4, 1.4.3.9 | NOEMGP_16525 | -
rxn03342_c0: 3-Methoxytyramine:oxygen oxidoreductase (deaminating) (copper-containing) | H2O + O2 + 3-Methoxytyramine → H2O2 + NH3 + 3-Methoxy-4-hydroxyphenylacetaldehyde | cytosol | 1.4.3.4, 1.4.3.9 | NOEMGP_16525 | -
rxn03345_c0: L-Normetanephrine:oxygen oxidoreductase (deaminating) (copper-containing) | H2O + O2 + L-Normetanephrine → H2O2 + NH3 + 3-Methoxy-4-hydroxyphenylglycolaldehyde | cytosol | 1.4.3.4, 1.4.3.9 | NOEMGP_16525 | -
rxn03343_c0: 3-Methoxy-4-hydroxyphenylglycolaldehyde:NAD+ oxidoreductase | H2O + NAD + 3-Methoxy-4-hydroxyphenylglycolaldehyde ⇌ 2 H+ + NADH + Vanillylmandelic acid | cytosol | 1.2.1.3, 1.1.1.70 | NOEMGP_11310 | -
rxn03346_c0: L-Metanephrine:oxygen oxidoreductase (deaminating) (flavin-containing) | H2O + O2 + L-Metanephrine → H2O2 + Methanamine + 3-Methoxy-4-hydroxyphenylglycolaldehyde | cytosol | 1.4.3.4, 1.4.3.9 | NOEMGP_16525 | -
rxn03358_c0: 3-Hydroxykynurenamine:oxygen oxidoreductase(deaminating)(flavin-containing) | O2 + 3-Hydroxykynurenamine → H2O2 + NH3 + Quinoline-4,8-diol | cytosol | 1.4.3.4, 1.4.3.9 | NOEMGP_16525 | -
rxn03359_c0: 5-Hydroxykynurenamine:oxygen oxidoreductase(deaminating)(flavin-containing) | O2 + 5-Hydroxykynurenamine → H2O2 + NH3 + Quinoline-4,6-diol | cytosol | 1.4.3.4, 1.4.3.9 | NOEMGP_16525 | -
rxn03598_c0: Chloroacetaldehyde:NAD+ oxidoreductase | H2O + NAD + 2-Chloroethanal ⇌ 2 H+ + NADH + Chloroacetic acid | cytosol | 1.2.1.3, 1.1.1.70 | NOEMGP_11310 | -
rxn04234_c0: Aldehyde:NAD+ oxidoreductase | H2O + NAD + Perillaldehyde ⇌ 2 H+ + NADH + Perillic acid | cytosol | 1.2.1.3, 1.1.1.70 | NOEMGP_11310 | -
rxn09975_c0: 1-octanal dehydrogenase (NAD+) | H2O + NAD + octanal ⇌ 2 H+ + NADH + octanoate | cytosol | 1.2.1.3, 1.1.1.70 | NOEMGP_11310 | -
rxn19124_c0: fatty aldehyde dehydrogenase | H2O + NAD + 1-Octanal ⇌ 2 H+ + NADH + octanoate | cytosol | 1.2.1.3, 1.1.1.70 | NOEMGP_11310 | -
rxn11875_c0: didemethylcitalopram:oxygen oxidoreductase(deaminating)(flavin-containing) | H2O + O2 + Didemethylcitalopram → H2O2 + NH3 + Citalopram aldehyde | cytosol | 1.4.3.4, 1.4.3.9 | NOEMGP_16525 | -
rxn12038_c0: Citalopram:oxygen oxidoreductase(deaminating)(flavin-containing) | H2O + O2 + Citalopram → H2O2 + Citalopram aldehyde + (CH3)2NH | cytosol | 1.4.3.4, 1.4.3.9 | NOEMGP_16525 | -
rxn12039_c0: Demethylcitalopram:oxygen oxidoreductase(deaminating)(flavin-containing) | H2O + O2 + Demethylcitalopram → H2O2 + Methanamine + Citalopram aldehyde | cytosol | 1.4.3.4, 1.4.3.9 | NOEMGP_16525 | -
rxn31363_c0: aldehyde dehydrogenase, putative / antiquitin, putative | H2O + NADP + Acetaldehyde → 2 H+ + NADPH + Acetate | cytosol | 1.2.1.3, 1.1.1.70 | NOEMGP_11310 | -
rxn33160_c0: 3-Butyn-1-al:NAD+ oxidoreductase | H2O + NAD + 3-Butyn-1-al ⇌ 2 H+ + NADH + 3-Butynoate | cytosol | 1.2.1.3, 1.1.1.70 | NOEMGP_11310 | -

Genes: NOEMGP_11310, NOEMGP_16525